One subsystem of AGORA2 Helicobacter pylori HP250AFiV, a genome-scale metabolic model of Helicobacter pylori HP250AFiV, version 2.01: 3 reactions and 2 genes.
Reactions are grouped by the subsystem they have in other AGORA2 strains.

1. 6, 7-Dihydropteridine Reductase, EC 1.5.1.34
   6,7-dihydrobiopterin + H+ + NADH => NAD+ + 5,6,7,8-tetrahydrobiopterin  (cytoplasm)
   Genes: HMPREF1440_RS02430

2. GTP Cyclohydrolase I, EC 3.5.4.16
   GTP + H2O => 7,8-dihydroneopterin 3-triphosphate(4-) + Formate + H+  (cytoplasm)
   Genes: 1159068.3.829_1.peg

3. NADPH:6, 7-Dihydropteridine Oxidoreductase Ec:1.5.1.34
   6,7-dihydrobiopterin + H+ + NADPH => NADP+ + 5,6,7,8-tetrahydrobiopterin  (cytoplasm)
   Genes: HMPREF1440_RS02430

Subsystem: Tetrahydrobiopterin metabolism